KBase model GCF_000013325.1: Glutathione metabolism
Organism: Novosphingobium aromaticivorans DSM 12444
6 reactions and 9 genes.
The model file names no subsystems; reactions are grouped by the subsystem or pathway that their identifiers have in BiGG, VMH, KEGG or MetaCyc, so a group may be only a fragment of its pathway.

reaction | equation | compartment | EC | gene rule | PMID
rxn00351_c0: gamma-L-Glutamyl-L-cysteine:glycine ligase (ADP-forming) | ATP + Glycine + gamma-Glutamylcysteine → ADP + Phosphate + GSH + H+ | cytosol | 6.3.2.3 | SARO_RS10470 | -
rxn00205_c0: Glutathione:hydrogen-peroxide oxidoreductase | H2O2 + 2 GSH → 2 H2O + Oxidized glutathione | cytosol | 1.11.1.9 | SARO_RS02820 | -
rxn00086_c0: glutathione:NADP+ oxidoreductase | NADP + 2 GSH ⇌ NADPH + H+ + Oxidized glutathione | cytosol | 1.6.4.2, 1.8.1.7 | SARO_RS09060 | -
rxn00350_c0: glutathione gamma-glutamylaminopeptidase | H2O + GSH ⇌ L-Glutamate + Cys-Gly | cytosol | 2.3.2.2, 3.4.19.13 | SARO_RS00960 | -
rxn00646_c0: L-Glutamate:L-cysteine gamma-ligase (ADP-forming) | ATP + L-Glutamate + L-Cysteine → ADP + Phosphate + H+ + gamma-Glutamylcysteine | cytosol | 6.3.2.2 | SARO_RS04740 | -
rxn00650_c0: L-cysteinylglycine dipeptidase | H2O + Cys-Gly ⇌ Glycine + L-Cysteine | cytosol | 3.4.11.1, 3.4.11.2, 3.4.11.23 | SARO_RS05535 or SARO_RS04455 or SARO_RS16605 or SARO_RS05545 | -